iRR1083 (areias03/tmCOM): Membrane Lipid Metabolism
Organism: Salmonella enterica subsp. enterica serovar Typhimurium str. LT2
10 reactions and 8 genes.
The model file names no subsystems; reactions are grouped by the subsystem or pathway that their identifiers have in BiGG, VMH, KEGG or MetaCyc, so a group may be only a fragment of its pathway.

reaction | equation | compartment | EC | gene rule | PMID
C181SN: Fatty acid biosynthesis (n-C18:1) | 22 H + 15 Nicotinamide adenine dinucleotide phosphate reduced + 7 Malonyl acyl carrier protein + Acetoacetyl ACP => 15 NADP+ + Octadecenoyl ACP n C181ACP + 8 H2O + 7 CO2 + 7 acyl carrier protein | cytosol | - | fabZ [STM0227] and fabA [STM1067] and fabG [STM1195] and fabF [STM1197] and fabI [STM1700] and fabB [STM2378] | -
ACOATA: Acetyl-CoA ACP transacylase | Acetyl CoA + acyl carrier protein <=> CoA + Acetyl ACP | cytosol | 2.3.1.-, 2.3.1.179, 2.3.1.180 | fabH [STM1193] | -
MCOATA: Malonyl-CoA-ACP transacylase | Malonyl CoA + acyl carrier protein <=> CoA + Malonyl acyl carrier protein | cytosol | 2.3.1.-, 2.3.1.0, 2.3.1.39 | fabD [STM1194] | -
C161SN: Fatty acid biosynthesis (n-C16:1) | 19 H + 13 Nicotinamide adenine dinucleotide phosphate reduced + 6 Malonyl acyl carrier protein + Acetoacetyl ACP => 13 NADP+ + 7 H2O + Hexadecenoyl ACP n C161ACP + 6 CO2 + 6 acyl carrier protein | cytosol | - | fabZ [STM0227] and fabA [STM1067] and fabG [STM1195] and fabI [STM1700] and fabB [STM2378] | -
MACPD: Malonyl-ACP decarboxylase | H + Malonyl acyl carrier protein => CO2 + Acetyl ACP | cytosol | 2.3.1, 4.1.1.87 | fabB [STM2378] | -
C120SN: Fatty acid biosynthesis (n-C12:0) | 14 H + 10 Nicotinamide adenine dinucleotide phosphate reduced + 4 Malonyl acyl carrier protein + Acetoacetyl ACP => 10 NADP+ + 5 H2O + 4 CO2 + Dodecanoyl ACP n C120ACP + 4 acyl carrier protein | cytosol | - | (fabZ [STM0227] and fabG [STM1195] and fabF [STM1197] and fabI [STM1700]) or (fabZ [STM0227] and fabG [STM1195] and fabI [STM1700] and fabB [STM2378]) or (fabA [STM1067] and fabG [STM1195] and fabF [STM1197] and fabI [STM1700]) or (fabA [STM1067] and fabG [STM1195] and fabI [STM1700] and fabB [STM2378]) | -
KAS16: 3-hydroxy-myristoyl-ACP synthesis | 2 H + Nicotinamide adenine dinucleotide phosphate reduced + Malonyl acyl carrier protein + Dodecanoyl ACP n C120ACP => NADP+ + 3R 3 Hydroxytetradecanoyl acyl carrier protein + CO2 + acyl carrier protein | cytosol | - | (fabG [STM1195] and fabF [STM1197]) or (fabG [STM1195] and fabB [STM2378]) | -
KAS15: Beta-ketoacyl-ACP synthase (2) | H + Malonyl acyl carrier protein + Acetyl CoA => CoA + CO2 + Acetoacetyl ACP | cytosol | 2.3.1.180 | fabH [STM1193] | -
C140SN: Fatty acid biosynthesis (n-C14:0) | 17 H + 12 Nicotinamide adenine dinucleotide phosphate reduced + 5 Malonyl acyl carrier protein + Acetoacetyl ACP => 12 NADP+ + Myristoyl ACP n C140ACP + 6 H2O + 5 CO2 + 5 acyl carrier protein | cytosol | - | (fabZ [STM0227] and fabG [STM1195] and fabF [STM1197] and fabI [STM1700]) or (fabZ [STM0227] and fabG [STM1195] and fabI [STM1700] and fabB [STM2378]) or (fabA [STM1067] and fabG [STM1195] and fabF [STM1197] and fabI [STM1700]) or (fabA [STM1067] and fabG [STM1195] and fabI [STM1700] and fabB [STM2378]) | -
C160SN: Fatty acid biosynthesis (n-C16:0) | 20 H + 14 Nicotinamide adenine dinucleotide phosphate reduced + 6 Malonyl acyl carrier protein + Acetoacetyl ACP => 14 NADP+ + 7 H2O + 6 CO2 + Palmitoyl ACP n C160ACP + 6 acyl carrier protein | cytosol | - | (fabZ [STM0227] and fabG [STM1195] and fabF [STM1197] and fabI [STM1700]) or (fabZ [STM0227] and fabG [STM1195] and fabI [STM1700] and fabB [STM2378]) or (fabA [STM1067] and fabG [STM1195] and fabF [STM1197] and fabI [STM1700]) or (fabA [STM1067] and fabG [STM1195] and fabI [STM1700] and fabB [STM2378]) | -